Sulfur Metabolism (Ethanesulfonate) (SMP0421029)

Organism: Helicobacter pylori HPAG1
Category: Metabolite Pathway / Metabolic
Propagated by homology from SMP0000942

Description:
The sulfur metabolism pathway starts in three possible ways. The first is the uptake of sulfate through an active transport reaction via a sulfate transport system containing an ATP-binding protein which hydrolyses ATP. Sulfate is converted by the sulfate adenylyltransferase enzymatic complex to adenosine phosphosulfate through the addition of adenine from a molecule of ATP, along with one phosphate group. Adenosine phosphosulfate is further converted to phoaphoadenosine phosphosulfate through an ATP hydrolysis and dehydrogenation reaction by the adenylyl-sulfate kinase. Phoaphoadenosine phosphosulfate is finally dehydrogenated and converted to sulfite by phosphoadenosine phosphosulfate reductase. This reaction requires magnesium, and adenosine 3',5'-diphosphate is the bi-product. A thioredoxin is also oxidized. Sulfite can also be produced from the dehydrogenation of cyanide along with the conversion of thiosulfate to thiocyanate by the thiosulfate sulfurtransferase enzymatic complex. Sulfite next undergoes a series of reactions that lead to the production of pyruvic acid, which is a precursor for pathways such as gluconeogenesis. The first reaction in this series is the conversion of sulfite to hydrogen sulfide through hygrogenation and the deoxygenation of sulfite to form a water molecule. The reaction is catalyzed by the sulfite reductase [NADPH] flavoprotein alpha and beta components. Siroheme, 4Fe-4S, flavin mononucleotide, and FAD function as cofactors or prosthetic groups. Hydrogen sulfide next undergoes dehydrogenation in a reversible reaction to form L-Cysteine and acetic acid, via the cysteine synthase complex and the coenzyme pyridoxal 5'-phosphate. L-Cysteine is dehydrogenated and converted to 2-aminoacrylic acid (a bronsted acid) and hydrogen sulfide(which may be reused) by a larger enzymatic complex composed of cysteine synthase A/B, protein malY, cystathionine-β-lyase, and tryptophanase, along with the coenzyme pyridoxal 5'-phosphate. 2-aminoacrylic acid isomerizes to 2-iminopropanoate, which along with a water molecule and a hydrogen ion is lastly converted to pyruvic acid and ammonium in a spontaneous fashion. The second possible initial starting point for sulfur metabolism is the import of taurine(an alternate sulfur source) into the cytoplasm via the taurine ABC transporter complex. Taurine, oxoglutaric acid, and oxygen are converted to sulfite by the alpha-ketoglutarate-dependent taurine dioxygenase. Carbon dioxide, succinic acid, and aminoacetaldehyde are bi-products of this reaction. Sulfite next enters pyruvic acid synthesis as already described. The third variant of sulfur metabolism starts with the import of an alkyl sulfate, in this case 1-butanesulfonate, into the cytoplasm via an aliphatic sulfonate ABC transporter complex which hydrolyses ATP. 1-butanesulfonate is dehydrogenated and along with oxygen is converted to sulfite and betaine aldehyde by the FMNH2-dependent alkanesulfonate monooxygenase enzyme. Water and flavin mononucleotide(which is used in a subsequent reaction as a prosthetic group) are also produced. Sulfite is next converted to pyruvic acid by the process already described.